Pathway: One carbon pool by folate - Listeria monocytogenes CLIP 80459 (serotype 4b)
KEGG pathway lmc00670
Organism: Listeria monocytogenes CLIP 80459 (serotype 4b) (Prokaryotes > Bacteria > Bacilli > Listeria)
Derived from the reference map by orthology, which does not show that the pathway is active here.
Class: Metabolism > Metabolism of cofactors and vitamins

C1-unit interconversion, prokaryotes (module M00140, complete in this genome)
1) Tetrahydrofolate <=> 5,10-Methylenetetrahydrofolate. 5,10-Methylenetetrahydrofolate + Glycine + H2O <=> Tetrahydrofolate + L-Serine (R00945, EC 2.1.2.1). Catalysed by glycine hydroxymethyltransferase: glyA (Lm4b_02508).
2) 5,10-Methylenetetrahydrofolate <=> 5,10-Methenyltetrahydrofolate. 5,10-Methylenetetrahydrofolate + NADP+ <=> 5,10-Methenyltetrahydrofolate + NADPH (R01220, EC 1.5.1.5). Catalysed by methylenetetrahydrofolate dehydrogenase (NADP+) / methenyltetrahydrofolate cyclohydrolase: folD (Lm4b_01368).
3) 5,10-Methenyltetrahydrofolate <=> 10-Formyltetrahydrofolate. 5,10-Methenyltetrahydrofolate + H2O <=> 10-Formyltetrahydrofolate + H+ (R01655, EC 3.5.4.9). Catalysed by methylenetetrahydrofolate dehydrogenase (NADP+) / methenyltetrahydrofolate cyclohydrolase: folD.
4) 10-Formyltetrahydrofolate <=> Tetrahydrofolate. Tetrahydrofolate + Formate + ATP <=> ADP + Orthophosphate + 10-Formyltetrahydrofolate (R00943, EC 6.3.4.3). Catalysed by formate--tetrahydrofolate ligase: Lm4b_01893.

Further reactions
- L-Methionine => S-Adenosyl-L-methionine. Orthophosphate + Diphosphate + S-Adenosyl-L-methionine <=> ATP + L-Methionine + H2O (R00177, EC 2.5.1.6). Catalysed by S-adenosylmethionine synthetase: metK (Lm4b_01677).
- 5-Methyltetrahydrofolate <=> Tetrahydrofolate. 5-Methyltetrahydrofolate + L-Homocysteine <=> Tetrahydrofolate + L-Methionine (R00946, EC 2.1.1.13). Catalysed by methionine synthase / methylenetetrahydrofolate reductase (NADH): Lm4b_01691.
- Tetrahydrofolate <=> 5,10-Methylenetetrahydrofolate. [Protein]-S8-aminomethyldihydrolipoyllysine + Tetrahydrofolate <=> Dihydrolipoylprotein + 5,10-Methylenetetrahydrofolate + Ammonia (R04125, EC 2.1.2.10). Catalysed by glycine cleavage system T protein (aminomethyltransferase): Lm4b_01356.
- 5,10-Methylenetetrahydrofolate <=> Dihydrofolate. dUMP + 5,10-Methylenetetrahydrofolate <=> Dihydrofolate + dTMP (R02101, EC 2.1.1.45). Catalysed by thymidylate synthase: Lm4b_01891.
- Dihydrofolate <=> Tetrahydrofolate. Tetrahydrofolate + NAD+ <=> Dihydrofolate + NADH + H+ (R00936, EC 1.5.1.3). Catalysed by dihydrofolate reductase: Lm4b_01890.
- Dihydrofolate <=> Tetrahydrofolate. Tetrahydrofolate + NADP+ <=> Dihydrofolate + NADPH + H+ (R00939, EC 1.5.1.3). Catalysed by dihydrofolate reductase: Lm4b_01890.
- 5,10-Methylenetetrahydrofolate => 5-Methyltetrahydrofolate. 5-Methyltetrahydrofolate + NAD+ <=> 5,10-Methylenetetrahydrofolate + NADH + H+ (R07168, EC 1.5.1.54). Catalysed by methionine synthase / methylenetetrahydrofolate reductase (NADH): Lm4b_01691.
- 5,10-Methenyltetrahydrofolate => Folinic acid. Folinic acid <=> 5,10-Methenyltetrahydrofolate + H2O (R02300, EC 2.1.2.10). Catalysed by glycine cleavage system T protein (aminomethyltransferase): Lm4b_01356.
- Folinic acid => 5,10-Methenyltetrahydrofolate. ATP + Folinic acid + H+ <=> ADP + Orthophosphate + 5,10-Methenyltetrahydrofolate (R02301, EC 6.3.3.2). Catalysed by 5-formyltetrahydrofolate cyclo-ligase: Lm4b_01344.
- 5,10-Methenyltetrahydrofolate => Tetrahydrofolate. 5'-Phosphoribosylglycinamide + 5,10-Methenyltetrahydrofolate + H2O <=> 5'-Phosphoribosyl-N-formylglycinamide + Tetrahydrofolate (R04326, EC 2.1.2.2). Catalysed by phosphoribosylglycinamide formyltransferase 1: purN (Lm4b_01780).
- 10-Formyltetrahydrofolate <=> Tetrahydrofolate. 10-Formyltetrahydrofolate + 5'-Phosphoribosylglycinamide <=> Tetrahydrofolate + 5'-Phosphoribosyl-N-formylglycinamide (R04325, EC 2.1.2.2). Catalysed by phosphoribosylglycinamide formyltransferase 1: purN.
- 10-Formyltetrahydrofolate <=> Tetrahydrofolate. 10-Formyltetrahydrofolate + 1-(5'-Phosphoribosyl)-5-amino-4-imidazolecarboxamide <=> Tetrahydrofolate + 1-(5'-Phosphoribosyl)-5-formamido-4-imidazolecarboxamide (R04560, EC 2.1.2.3). Catalysed by phosphoribosylaminoimidazolecarboxamide formyltransferase / IMP cyclohydrolase: purH (Lm4b_01779).
- Folate => Tetrahydrofolate. Tetrahydrofolate + 2 NAD+ <=> Folate + 2 NADH + 2 H+ (R00937, EC 1.5.1.3). Catalysed by dihydrofolate reductase: Lm4b_01890.
- Folate => Tetrahydrofolate. Tetrahydrofolate + 2 NADP+ <=> Folate + 2 NADPH + 2 H+ (R00940, EC 1.5.1.3). Catalysed by dihydrofolate reductase: Lm4b_01890.
- Folate <=> Dihydrofolate. Dihydrofolate + NAD+ <=> Folate + NADH + H+ (R02235, EC 1.5.1.3). Catalysed by dihydrofolate reductase: Lm4b_01890.
- Folate <=> Dihydrofolate. Dihydrofolate + NADP+ <=> Folate + NADPH + H+ (R02236, EC 1.5.1.3). Catalysed by dihydrofolate reductase: Lm4b_01890.

Other genes on the map
- Lm4b_01357: Putative glycine dehydrogenase (decarboxylating) subunit 1 [K00282; EC 1.4.4.2]
- Lm4b_01358: Putative glycine dehydrogenase (decarboxylating) subunit 2 [K00283; EC 1.4.4.2]
- PdhD (Lm4b_01075): Putative dihydrolipoamide dehydrogenase, E3 subunit of pyruvate dehydrogenase complex [K00382; EC 1.8.1.4]
- Lm4b_01380: Putative branched-chain alpha-keto acid dehydrogenase E3 subunit [K00382; EC 1.8.1.4]
- Lm4b_02393: Putative glycine cleavage system protein H [K02437]

Compounds on the reference map, across all species
Tetrahydrofolate; 5,10-Methylenetetrahydrofolate; 10-Formyltetrahydrofolate; Dihydrofolate; 5-Methyltetrahydrofolate; 5,10-Methenyltetrahydrofolate; Folate; 5-Formiminotetrahydrofolate; Folinic acid

Modules complete in this genome
- Tetrahydrofolate biosynthesis, GTP => THF (M00126)
- C1-unit interconversion, prokaryotes (M00140)
- Glycine cleavage system (M00621)

Related pathways
- Folate biosynthesis
